pyruvate fermentation to ethanol III in Bifidobacterium animalis
Subsystem of YL2 (AGStecher/OMM12-Resource), a genome-scale metabolic model of Bifidobacterium animalis. It holds 19 reactions and 3 genes.

1. Ethanol:NAD+ oxidoreductase (rxn00543_c0), EC 1.1.1.1
   NAD + Ethanol <-> H+ + NADH + Acetaldehyde  (cytosol)
   Genes: QQQ90558_1

2. acetaldehyde:NAD+ oxidoreductase (CoA-acetylating) (rxn00171_c0), EC 1.2.1.10
   NAD + CoA + Acetaldehyde <-> H+ + NADH + Acetyl-CoA  (cytosol)
   Genes: QQQ90558_1

3. Glycerol:NAD+ oxidoreductase (rxn00763_c0), EC 1.1.1.1
   NAD + Glycerol <-> H+ + NADH + D-Glyceraldehyde  (cytosol)
   Genes: QQQ89607_1 or QQQ90282_1 or QQQ90558_1

4. butanal:NAD+ oxidoreductase (CoA-acylating) (rxn00869_c0), EC 1.2.1.10
   NAD + CoA + Butanal <-> H+ + NADH + Butyryl-CoA  (cytosol)
   Genes: QQQ90558_1

5. Retinol:NAD+ oxidoreductase (rxn01530_c0), EC 1.1.1.1
   NAD + Retinol <-> H+ + NADH + Retinal  (cytosol)
   Genes: QQQ90558_1

6. Propane-1,3-diol:NAD+ 1-oxidoreductase (rxn01710_c0), EC 1.1.1.1
   H+ + NADH + Propanal <-> NAD + Optal  (cytosol)
   Genes: QQQ90558_1

7. Phenylethylalcohol:NAD+ oxidoreductase (rxn01902_c0), EC 1.1.1.1
   NAD + 2-phenylethanol <-> H+ + NADH + alpha-Tolualdehyde  (cytosol)
   Genes: QQQ90558_1

8. 4-Hydroxyphenylethanol:NAD+ oxidoreductase (rxn02996_c0), EC 1.1.1.1
   NAD + Tyrosol <-> H+ + NADH + 4-Hydroxyphenylacetaldehyde  (cytosol)
   Genes: QQQ90558_1

9. rxn03282 (rxn03282_c0), EC 1.1.1.1
   NAD + 5beta-Cholestane-3alpha,7alpha,26-triol <-> H+ + NADH + 3alpha,7alpha-Dihydroxy-5beta-cholestan-26-al  (cytosol)
   Genes: QQQ90558_1

10. 3,4-Dihydroxyphenylethyleneglycol:NAD+ oxidoreductase (rxn03333_c0), EC 1.1.1.1
   NAD + 3,4-Dihydroxyphenylethyleneglycol <-> H+ + NADH + 3,4-Dihydroxymandelaldehyde  (cytosol)
   Genes: QQQ90558_1

11. 3-Methylbutanol:NAD(P) oxidoreductase (rxn03955_c0), EC 1.1.1.1
   NAD + Isoamyl alcohol <-> H+ + NADH + 3-Methylbutanal  (cytosol)
   Genes: QQQ90558_1

12. 1-hydroxymethylnaphthalene:NAD+ oxidoreductase (rxn04726_c0), EC 1.1.1.1
   NAD + 1-Naphthalenemethanol <-> H+ + NADH + 1-Naphthaldehyde  (cytosol)
   Genes: QQQ90558_1

13. (2-naphthyl)methanol:NAD+ oxidoreductase (rxn04736_c0), EC 1.1.1.1
   NAD + (2-Naphthyl)methanol <-> H+ + NADH + 2-Naphthaldehyde  (cytosol)
   Genes: QQQ90558_1

14. Trichloroethanol:NAD+ oxidoreductase (rxn04908_c0), EC 1.1.1.1
   H+ + NADH + Chloral hydrate -> H2O + NAD + Trichloroethanol  (cytosol)
   Genes: QQQ90558_1

15. alcophosphamide:NAD+ oxidoreductase (rxn11809_c0), EC 1.1.1.1
   H+ + NADH + Aldophosphamide <-> NAD + Alcophosphamide  (cytosol)
   Genes: QQQ90558_1

16. 2-phenyl-1,3-propanediol monocarbamate:NAD+ oxidoreductase (rxn11834_c0), EC 1.1.1.1
   NAD + 2-Phenyl-1,3-propanediol monocarbamate <-> H+ + NADH + 3-Carbamoyl-2-phenylpropionaldehyde  (cytosol)
   Genes: QQQ90558_1

17. 4-hydroxy-5-phenyltetrahydro-1,3-oxazin-2-one:NAD+ oxidoreductase (rxn11838_c0), EC 1.1.1.1
   NAD + 4-Hydroxy-5-phenyltetrahydro-1,3-oxazin-2-one <-> H+ + NADH + 5-Phenyl-1,3-oxazinane-2,4-dione  (cytosol)
   Genes: QQQ90558_1

18. trans-3-Chloro-2-propene-1-ol:NAD+ oxidoreductase (rxn14054_c0), EC 1.1.1.1
   NAD + trans-3-Chloro-2-propene-1-ol <-> H+ + NADH + 3-Chloroallyl aldehyde  (cytosol)
   Genes: QQQ90558_1

19. cis-3-Chloro-2-propene-1-ol:NAD+ oxidoreductase (rxn14089_c0), EC 1.1.1.1
   NAD + cis-3-Chloro-2-propene-1-ol <-> H+ + NADH + cis-3-Chloroallyl aldehyde  (cytosol)
   Genes: QQQ90558_1

Genes: QQQ90558_1, QQQ89607_1, QQQ90282_1